SRR9222456.asm1 (Gibbons-Lab/2021_microbiome_course_data): Pantothenate and CoA biosynthesis
Organism: an organism or community that the file does not name
3 reactions and 1 gene.
The model file names no subsystems; reactions are grouped by the subsystem or pathway that their identifiers have in BiGG, VMH, KEGG or MetaCyc, so a group may be only a fragment of its pathway.

1. 2-dehydropantoate formaldehyde-lyase (3-methyl-2-oxobutanoate-forming) (2DHPFALDL), EC 2.1.2.11, 4.1.2.12
   2-Dehydropantoate ⇌ 3-Methyl-2-oxobutanoate + Formaldehyde  (cytosol)
   Rhea 23276, 23277; KEGG R01216; MetaNetX MNXR94792

2. ACPPD
   H2O + Holo[acp] → Apo[acp] + 2 H+ + Pantetheine 4'-phosphate  (cytosol)
   Genes: k79_109_107

3. HACPS
   Apo[acp] + CoA → Holo[acp] + Adenosine 3',5'-bisphosphate  (cytosol)